A KEGG organism pathway
Organism: Enterobacter roggenkampii 35734 (Prokaryotes > Bacteria > Enterobacteria > Enterobacter)
Genes are placed on KEGG's reference pathway by orthology. The organism may not use every step.

[Reaction sequence 1]
Step 1: L-Valine <=> 3-Methyl-2-oxobutanoic acid. L-Valine + 2-Oxoglutarate <=> 3-Methyl-2-oxobutanoic acid + L-Glutamate (R01214, EC 2.6.1.42). Catalysed by branched-chain amino acid aminotransferase: LI67_023615.
Step 2: 3-Methyl-2-oxobutanoic acid => 2-Dehydropantoate. 5,10-Methylenetetrahydrofolate + 3-Methyl-2-oxobutanoic acid + H2O <=> Tetrahydrofolate + 2-Dehydropantoate (R01226, EC 2.1.2.11). Catalysed by 3-methyl-2-oxobutanoate hydroxymethyltransferase: panB (LI67_004870).
Step 3: 2-Dehydropantoate <=> (R)-Pantoate. (R)-Pantoate + NADP+ <=> 2-Dehydropantoate + NADPH + H+ (R02472, EC 1.1.1.169). Catalysed by 2-dehydropantoate 2-reductase: LI67_005880, LI67_006555.
Step 4: New starting compound: L-Aspartate => beta-Alanine. L-Aspartate <=> beta-Alanine + CO2 (R00489, EC 4.1.1.11). Catalysed by aspartate 1-decarboxylase: LI67_004860.
Step 5: (R)-Pantoate + beta-Alanine => Pantothenate. ATP + (R)-Pantoate + beta-Alanine <=> AMP + Diphosphate + Pantothenate (R02473, EC 6.3.2.1). Catalysed by pantoate--beta-alanine ligase: panC (LI67_004865).

[Reaction sequence 2]
Step 1: Pantothenate => D-4'-Phosphopantothenate. ATP + Pantothenate <=> ADP + D-4'-Phosphopantothenate (R03018, EC 2.7.1.33). Catalysed by type I pantothenate kinase: LI67_001920.
Step 2: D-4'-Phosphopantothenate => (R)-4'-Phosphopantothenoyl-L-cysteine. CTP + D-4'-Phosphopantothenate + L-Cysteine <=> CMP + Diphosphate + (R)-4'-Phosphopantothenoyl-L-cysteine (R04231, EC 6.3.2.5). Catalysed by phosphopantothenoylcysteine decarboxylase / phosphopantothenate---cysteine ligase: LI67_001440.
Step 3: (R)-4'-Phosphopantothenoyl-L-cysteine => Pantetheine 4'-phosphate. (R)-4'-Phosphopantothenoyl-L-cysteine <=> Pantetheine 4'-phosphate + CO2 (R03269, EC 4.1.1.36). Catalysed by phosphopantothenoylcysteine decarboxylase / phosphopantothenate---cysteine ligase: LI67_001440.
Step 4: Pantetheine 4'-phosphate <=> Dephospho-CoA. ATP + Pantetheine 4'-phosphate <=> Diphosphate + Dephospho-CoA (R03035, EC 2.7.7.3). Catalysed by pantetheine-phosphate adenylyltransferase: coaD (LI67_001465).
Step 5: Dephospho-CoA => CoA. ATP + Dephospho-CoA <=> ADP + CoA (R00130, EC 2.7.1.24). Catalysed by dephospho-CoA kinase: coaE (LI67_004705).

[Further reactions]
  3-Aminopropanal => beta-Alanine. 3-Aminopropanal + NAD+ + H2O <=> beta-Alanine + NADH + H+ (R00904, EC 1.2.1.3). Catalysed by aldehyde dehydrogenase (NAD+): LI67_003815.
  Pantetheine 4'-phosphate <=> Dephospho-CoA. Dephospho-CoA + H2O <=> Pantetheine 4'-phosphate + AMP (R03036, EC 3.6.1.9). Catalysed by nucleoside triphosphate diphosphatase: mazG (LI67_019115).
  CoA + Apo-[acyl-carrier protein] => Acyl-carrier protein + Adenosine 3',5'-bisphosphate. CoA + Apo-[acyl-carrier protein] <=> Adenosine 3',5'-bisphosphate + Acyl-carrier protein (R01625, EC 2.7.8.7, 2.7.8.-). Catalysed by holo-[acyl-carrier protein] synthase: acpS (LI67_018075); 4'-phosphopantetheinyl transferase: LI67_022800.
  Acyl-carrier protein => Pantetheine 4'-phosphate + Apo-[acyl-carrier protein]. Acyl-carrier protein + H2O <=> Pantetheine 4'-phosphate + Apo-[acyl-carrier protein] (R01623, EC 3.1.4.14). Catalysed by acyl carrier protein phosphodiesterase: LI67_005775.
  Pyruvate => (S)-2-Acetolactate. (S)-2-Acetolactate + CO2 <=> 2 Pyruvate (R00226, EC 2.2.1.6). Catalysed by acetolactate synthase I/II/III large subunit: LI67_001055, LI67_004585, LI67_006600, LI67_023625; acetolactate synthase I/III small subunit: LI67_001060, ilvH (LI67_004590); acetolactate synthase II small subunit: ilvM (LI67_023620).
  (S)-2-Acetolactate => (R)-2,3-Dihydroxy-3-methylbutanoate. (R)-2,3-Dihydroxy-3-methylbutanoate + NADP+ <=> (S)-2-Acetolactate + NADPH + H+ (R04439, EC 1.1.1.86). Catalysed by ketol-acid reductoisomerase: LI67_023595.
  (R)-2,3-Dihydroxy-3-methylbutanoate => 3-Methyl-2-oxobutanoic acid. (R)-2,3-Dihydroxy-3-methylbutanoate <=> 3-Methyl-2-oxobutanoic acid + H2O (R04441, EC 4.2.1.9). Catalysed by dihydroxy-acid dehydratase: LI67_023610.
  Pantetheine => Pantetheine 4'-phosphate. ATP + Pantetheine <=> ADP + Pantetheine 4'-phosphate (R02971, EC 2.7.1.33). Catalysed by type I pantothenate kinase: LI67_001920.
  N-((R)-Pantothenoyl)-L-cysteine => (R)-4'-Phosphopantothenoyl-L-cysteine. ATP + N-((R)-Pantothenoyl)-L-cysteine <=> ADP + (R)-4'-Phosphopantothenoyl-L-cysteine (R04391, EC 2.7.1.33). Catalysed by type I pantothenate kinase: LI67_001920.

[Compounds on the reference map, across all species]
CoA; Pyruvate; L-Aspartate; Adenosine 3',5'-bisphosphate; L-Cysteine; beta-Alanine; Uracil; 3-Methyl-2-oxobutanoic acid; L-Valine; Acyl-carrier protein; 5,6-Dihydrouracil; (R)-Pantoate; Spermine; Pantetheine; Pantothenate; Dephospho-CoA; 2-Dehydropantoate; (R)-4-Dehydropantoate; (R)-3,3-Dimethylmalate; Pantetheine 4'-phosphate; 3-Ureidopropionate; D-4'-Phosphopantothenate; Apo-[acyl-carrier protein]; N-((R)-Pantothenoyl)-L-cysteine; (R)-2,3-Dihydroxy-3-methylbutanoate; (R)-4'-Phosphopantothenoyl-L-cysteine; 3-Aminopropanal; Pantothenol; (S)-2-Acetolactate; (R)-4-Phosphopantoate

The pathway described above: Pantothenate and CoA biosynthesis - Enterobacter roggenkampii 35734
KEGG pathway ecls00770
Class: Metabolism > Metabolism of cofactors and vitamins

[Modules complete in this genome]
  Valine/isoleucine biosynthesis, pyruvate => valine / 2-oxobutanoate => isoleucine (M00019)
  Pantothenate biosynthesis, valine/L-aspartate => pantothenate (M00119)
  Coenzyme A biosynthesis, pantothenate => CoA (M00120)

[Related pathways]
  Glycolysis / Gluconeogenesis; Pyrimidine metabolism; Alanine, aspartate and glutamate metabolism; Cysteine and methionine metabolism; Arginine and proline metabolism; beta-Alanine metabolism; Propanoate metabolism
